AGORA 1.03 Methylobacterium mesophilicum SR1.6/6: Miscellaneous
Organism: Methylobacterium mesophilicum SR1.6/6
3 reactions and 14 genes.

1. Carboxylic Acid Dissociation (H2CO3D)
   carbon dioxide + Water <-> proton + Bicarbonate  (cytosol)
   Genes: g.32388.CDS.1242 or g.32388.CDS.5533 or g.32388.CDS.6037 or g.32388.CDS.5939

2. Inorganic Triphosphatase (PPA2), EC 3.6.1.25
   Water + triphosphate(5-) -> proton + hydrogenphosphate + Diphosphate  (cytosol)

3. Peroxidase (Multiple Substrates) (PRDX), EC 1.11.1.21, 1.11.1.6, 1.11.1.7
   Hydrogen peroxide + methanol -> formaldehyde + 2 Water  (cytosol)
   Genes: (g.32388.CDS.4257 or g.32388.CDS.2720 or g.32388.CDS.1175 or g.32388.CDS.4267 or g.32388.CDS.5411 or g.32388.CDS.3016 or g.32388.CDS.3541 or g.32388.CDS.4925 or g.32388.CDS.3891) or (g.32388.CDS.5411 or g.32388.CDS.4518)

Genes: g.32388.CDS.1242, g.32388.CDS.5533, g.32388.CDS.6037, g.32388.CDS.5939, g.32388.CDS.4257, g.32388.CDS.2720, g.32388.CDS.1175, g.32388.CDS.4267, g.32388.CDS.5411, g.32388.CDS.3016, g.32388.CDS.3541, g.32388.CDS.4925, g.32388.CDS.3891, g.32388.CDS.4518